One subsystem of output_orthofinder_from_IAI1 (PaulineGHG/aucomana), a genome-scale metabolic model of an organism or community that the file does not name: 4 reactions and 4 genes.

- glycerone phosphate + NAD(P)H + H+ → sn-glycerol 3-phosphate + NAD(P)+ in the cytosol. glycerol-3-phosphate dehydrogenase (NAD+), encoded by CP000802_1_3822.
- an acyl-[acyl-carrier protein] + sn-glycerol 3-phosphate → a 1-acyl-sn-glycerol 3-phosphate + a soluble [acyl-carrier protein] in the cytosol. glycerol-3-phosphate O-acyltransferase, encoded by CP000802_1_4281.
- an acyl-[acyl-carrier protein] + a 1-acyl-sn-glycerol 3-phosphate → a 1,2-diacyl-sn-glycerol 3-phosphate + a soluble [acyl-carrier protein] in the cytosol. 1-acyl-sn-glycerol-3-phosphate acyltransferase, encoded by CP000802_1_3193.
- H+ + CTP + a 1,2-diacyl-sn-glycerol 3-phosphate → a CDP-diacylglycerol + diphosphate in the cytosol. CDP-diglyceride synthase, encoded by CP000802_1_0178.

Subsystem: CDP-diacylglycerol biosynthesis II